One subsystem of 729.347 (emmamglass/PATHGENN), a genome-scale metabolic model of Parahaemophilus parainfluenzae: 13 reactions and 13 genes.
The model file names no subsystems; reactions are grouped by the subsystem or pathway that their identifiers have in BiGG, VMH, KEGG or MetaCyc, so a group may be only a fragment of its pathway.
Identifiers like hgn:E6W36_08880 are KEGG genes, often of other species, which seem to stand in for this genome's matching genes.

1. 2-Oxosuccinamate amidohydrolase, EC 3.5.1.-, 3.5.1.3
   2-Oxosuccinamate + H2O <-> NH3 + Oxaloacetate  (cytosol)
   Genes: hgn:E6W36_08880

2. 2-oxoglutarate-glutamate aminotransferase, EC 2.6.1.1
   2-Oxoglutarate + L-Aspartate <-> L-Glutamate + Oxaloacetate  (cytosol)
   Genes: hpr:PARA_16700

3. Glutamate Dehydrogenase 2, EC 1.4.1.3, 1.4.1.4
   NADP + H2O + L-Glutamate <-> NADPH + NH3 + 2-Oxoglutarate + H+  (cytosol)
   Genes: hpr:PARA_02080

4. ALT, EC 2.6.1.2
   2-Oxoglutarate + L-Alanine <-> Pyruvate + L-Glutamate  (cytosol)
   Genes: hpr:PARA_00920

5. Glutamate-Ammonia Ligase, EC 6.3.1.2
   ATP + NH3 + L-Glutamate -> L-Glutamine + ADP + Phosphate + H+  (cytosol)
   Genes: hpr:PARA_02880

6. Glucosamine--Fructose-6-Phosphate Aminotransferase (Isomerizing), EC 2.6.1.16
   L-Glutamine + D-fructose-6-phosphate <-> L-Glutamate + D-Glucosamine phosphate  (cytosol)
   Genes: lgs:LEGAS_1188 or hpr:PARA_08700

7. GLUN, EC 3.5.1.2, 3.5.1.38, 6.3.5.4
   H2O + L-Glutamine -> NH3 + L-Glutamate  (cytosol)
   Genes: haxi:HAALTHF_04080n

8. 2-Oxoglutaramate amidohydrolase, EC 3.5.1.-, 3.5.1.111, 3.5.1.3
   2-Oxoglutaramate + H2O <-> NH3 + 2-Oxoglutarate  (cytosol)
   Genes: hgn:E6W36_08880

9. L-Aspartate:ammonia ligase (AMP-forming), EC 6.3.1.1, 6.3.5.4
   L-Aspartate + ATP + NH3 -> L-Asparagine + PPi + AMP + 2 H+  (cytosol)
   Genes: hpr:PARA_07660

10. ASNN, EC 3.5.1.1, 3.5.1.38
   H2O + L-Asparagine -> NH3 + L-Aspartate  (cytosol)
   Genes: hpr:PARA_06270

11. ARGSS, EC 6.3.4.5
   Citrulline + ATP + L-Aspartate -> L-Argininosuccinate + PPi + AMP + 2 H+  (cytosol)
   Genes: hpr:PARA_19160

12. 2-(Nomega-L-arginino)succinate arginine-lyase (fumarate-forming), EC 4.3.2.1
   L-Argininosuccinate <-> L-Arginine + Fumarate  (cytosol)
   Genes: hpr:PARA_02020

13. L-Aspartate ammonia-lyase, EC 3.5.1.38, 4.3.1.1
   L-Aspartate <-> NH3 + Fumarate  (cytosol)
   Genes: hhz:NCTC10839_00272

Genes: hpr:PARA_02080, hpr:PARA_02880, hpr:PARA_07660, hpr:PARA_00920, lgs:LEGAS_1188, hpr:PARA_08700, hpr:PARA_16700, hgn:E6W36_08880, hpr:PARA_19160, haxi:HAALTHF_04080n, hhz:NCTC10839_00272, hpr:PARA_06270, hpr:PARA_02020

Subsystem: Alanine, aspartate and glutamate metabolism